SRR9205555.asm1 (Gibbons-Lab/2021_microbiome_course_data): Glyoxylate and dicarboxylate metabolism
Organism: an organism or community that the file does not name
3 reactions and 5 genes.
The model file names no subsystems; reactions are grouped by the subsystem or pathway that their identifiers have in BiGG, VMH, KEGG or MetaCyc, so a group may be only a fragment of its pathway.

reaction | equation | compartment | EC | gene rule | PMID
2-dehydro-3-deoxy-phosphogluconate aldolase | 4 Hydroxy 2 oxoglutarate ⇌ Glyoxylate + Pyruvate | cytosol | 4.1.3.16, 4.1.3.42 | k141_618_40 | -
Glyoxylate oxidase | Glyoxylate + H2O + Nicotinamide adenine dinucleotide → 2 H+ + Nicotinamide adenine dinucleotide - reduced + Oxalate | cytosol | - | k141_329_10 | -
(3R)-3-Hydroxybutanoyl-CoA hydro-lyase | (R)-3-Hydroxybutyryl-CoA ⇌ Crotonoyl-CoA + H2O | cytosol | 4.2.1.55 | k141_160_46 or k141_220_39 or k141_93_143 | -

Genes: k141_618_40, k141_329_10, k141_160_46, k141_220_39, k141_93_143